One subsystem of 1391726.3 (emmamglass/Bacterial_Pathogens_GENRE_Database), a genome-scale metabolic model of Helicobacter pylori 26695-1: 11 reactions and 7 genes.
The model file names no subsystems; reactions are grouped by the subsystem or pathway that their identifiers have in BiGG, VMH, KEGG or MetaCyc, so a group may be only a fragment of its pathway.
Gene identifiers with a prefix, such as hpy:HP0330, appear to be sequence matches in KEGG and can belong to other species.

reaction | equation | compartment | EC | gene rule | PMID
2,3-Dihydroxy-3-Methylbutanoate:Nadp+ Oxidoreductase (Isomerizing) | NADPH + ALCTT + H+ <-> NADP + 2,3-Dihydroxy-isovalerate | cytosol | 1.1.1.86 | hpy:HP0330 | -
ATP:pantothenate 4'-phosphotransferase | Pantetheine + ATP <-> Phosphopantetheine + ADP + H+ | cytosol | 2.7.1.33, 2.7.1.34 | hpy:HP0862 | -
Pantetheine-Phosphate Adenylyltransferase | ATP + Phosphopantetheine -> PPi + Dephospho-CoA | cytosol | 2.7.7.3 | hpy:HP1475 | -
Dephospho-Coa Kinase | Dephospho-CoA + ATP -> ADP + CoA + H+ | cytosol | 2.7.1.24 | hpy:HP0831 | -
ATP:pantothenate 4'-phosphotransferase | PAN + ATP <-> 4-phosphopantothenate + ADP + H+ | cytosol | 2.7.1.33 | hpy:HP0862 | -
(R)-4'-Phosphopantothenate:L-Cysteine Ligase | 4-phosphopantothenate + CTP + L-Cysteine -> PPi + CMP + 2 H+ + (R)-4'-Phosphopantothenoyl-L-cysteine | cytosol | 6.3.2.5 | hpy:HP0841 | -
ATP:pantothenate 4'-phosphotransferase | N-Pantothenoylcysteine + ATP <-> (R)-4'-Phosphopantothenoyl-L-cysteine + ADP + H+ | cytosol | 2.7.1.33 | hpy:HP0862 | -
N-[(R)-4'-Phosphopantothenoyl]-L-cysteine carboxy-lyase | (R)-4'-Phosphopantothenoyl-L-cysteine + H+ -> CO2 + Phosphopantetheine | cytosol | 4.1.1.36 | hpy:HP0841 | -
CoA:apo-[acyl-carrier-protein] pantetheinephosphotransferase | apo-ACP + CoA <-> Adenosine 3-5-bisphosphate + ACP | cytosol | 2.7.8.-, 2.7.8.7 | hpy:HP0808 | -
3-CH3-2-OXOBUTANOATE-OH-CH3-XFER-RXN | 5-10-Methylenetetrahydrofolate + H2O + 3-Methyl-2-oxobutanoate <-> 2-Dehydropantoate + Tetrahydrofolate | cytosol | 2.1.2.11 | hpy:HP1058 | -
(R)-Pantoate:NADP+ 2-oxidoreductase | NADP + Pantoate <-> NADPH + H+ + 2-Dehydropantoate | cytosol | 1.1.1.169 | - | -

Genes: hpy:HP0330, hpy:HP0862, hpy:HP0808, hpy:HP1058, hpy:HP0831, hpy:HP0841, hpy:HP1475

Subsystem: Pantothenate and CoA biosynthesis